One subsystem of EMBL GEMs Erythrobacter litoralis DSM 8509, a genome-scale metabolic model of Erythrobacter litoralis DSM 8509: 7 reactions and 4 genes.
The model file names no subsystems; reactions are grouped by the subsystem or pathway that their identifiers have in BiGG, VMH, KEGG or MetaCyc, so a group may be only a fragment of its pathway.

1. Aldehyde dehydrogenase  propanal  NAD
   H2O + NAD+ + Propanal => 2 H+ + NADH + Propionate (n-C3:0)  (cytosol)
   Genes: WP_034900736.1

2. Aldehyde dehydrogenase  aminoacetaldehyde  NAD
   H2O + NAD+ + Aminoacetaldehyde => Glycine + H+ + NADH  (cytosol)
   Genes: WP_034900736.1

3. Aldehyde dehydrogenase  hexanal  NAD, EC 1.2.1.3, 1.2.1.36, 1.2.1.48
   H2O + NAD+ + Hexanal => 2 H+ + Hexanoate (n-C6:0) + NADH  (cytosol)
   Genes: WP_034900736.1

4. FORAMD, EC 3.5.1.49
   H2O + Formamide => Formate + Ammonium  (cytosol)
   Genes: WP_034904973.1 or WP_051697739.1

5. Glyoxalate carboligase, EC 4.1.1.47
   2 Glyoxylate + H+ => CO2 + 2 Hydroxy 3 oxopropanoate  (cytosol)

6. 2 hydroxy 3 oxopropionate reductase  NAD, EC 1.1.1, 1.1.1.60
   (R)-Glycerate + NAD+ <=> H+ + NADH + 2 Hydroxy 3 oxopropanoate  (cytosol)
   Genes: WP_034903445.1

7. Inositol catabolic reactions  lumped
   ATP + 2-Inosose => ADP + Dihydroxyacetone phosphate + 2 H+ + Malonate semialdehyde  (cytosol)

Subsystem: Carbohydrates and related molecules